One subsystem of Path2Models BMID000000141132, a genome-scale metabolic model of Acidithiobacillus ferrivorans SS3: 6 reactions and 4 genes.
The model assigns no subsystems; reactions are grouped by the KEGG pathway of their KEGG reaction, so a group may be only a fragment of its pathway. Arrows are two-way because the pipeline did not curate directions.

reaction | equation | compartment | EC | gene rule | PMID
dienelactone hydrolase | H2O + 3-Chloro-2-methyldienelactone ⇌ H(+) + 3-chloro-2-methyl-maleylacetate | intracellular | 3.1.1.45 | Acife_1209 | -
dienelactone hydrolase | H2O + 2-chloro-5-methyl-dienelactone ⇌ H(+) + 2-chloro-5-methyl-maleylacetate | intracellular | 3.1.1.-, 3.1.1.45 | Acife_1209 | -
Toluene,NADPH:oxogen oxidoreductase (3-hydroxylating) | H2O + 3-phenylphenol + NADP(+) ⇌ H(+) + dioxygen + NADPH + toluene | intracellular | 1.14.13.- | Acife_1627 or Acife_0139 | -
toluene, ferredoxin:oxygen oxidoreductase | reduced ferredoxin + dioxygen + toluene ⇌ oxidized ferredoxin + H2O + benzyl alcohol | intracellular | 1.14.13.-, 1.14.15.- | Acife_1627 | -
R05666 | toluene ⇌ 4-methylphenol | intracellular | - | Acife_1627 | -
R05599 | H2O + (E)-2-benzylidenesuccinyl-CoA(5-) ⇌ 2-carboxymethyl-3-hydroxyphenylpropionyl-CoA | intracellular | 4.2.1.- | MetaCyc_GH39_1615_MONOMER | -

Subsystem: Toluene degradation